Fatty acid biosynthesis in Lactiplantibacillus plantarum WJL
Subsystem of Lactobacillus plantarum WJL (Tjmoutinho/Lactobacillus), a genome-scale metabolic model of Lactiplantibacillus plantarum WJL. It holds 18 reactions and 5 genes.
The model file names no subsystems; reactions are grouped by the subsystem or pathway that their identifiers have in BiGG, VMH, KEGG or MetaCyc, so a group may be only a fragment of its pathway.

reaction | equation | compartment | EC | gene rule | PMID
Dodecanoyl-[acyl-carrier protein]:malonyl-CoA C-acyltransferase(decarboxylating, oxoacyl- and enoyl-reducing) | NADH + 2 H+ + (2E)-Dodecenoyl-[acp] → NAD + Dodecanoyl-ACP | cytosol | 1.3.1.9, 2.3.1.86 | 1350466_._3_._peg_._560 | -
dodecanoyl-[acyl-carrier-protein]:malonyl-[acyl-carrier-protein] C-acyltransferase (decarboxylating) | Dodecanoyl-ACP + Malonyl-acyl-carrierprotein- → CO2 + 3-oxotetradecanoyl-acp + ACP | cytosol | 2.3.1.179, 2.3.1.180, 2.3.1.41 | (1350466_._3_._peg_._1324 or 1350466_._3_._peg_._570) and 1350466_._3_._peg_._566 | -
[Acyl-carrier-protein] acetyltransferase | CoA + H+ + hexadecanoyl-acp ⇌ Palmitoyl-CoA + ACP | cytosol | - | 1350466_._3_._peg_._568 | -
Malonyl-CoA:[acyl-carrier-protein] S-malonyltransferase | H+ + Malonyl-CoA + ACP ⇌ CoA + Malonyl-acyl-carrierprotein- | cytosol | 2.3.1.39, 2.3.1.85, 2.3.1.86 | 1350466_._3_._peg_._568 | -
butyryl-[acyl-carrier protein]:malonyl-[acyl-carrier-protein] C-acyltransferase (decarboxylating) | Butyryl-ACP + Malonyl-acyl-carrierprotein- → CO2 + 3-Oxohexanoyl-[acp] + ACP | cytosol | 2.3.1.179, 2.3.1.180, 2.3.1.41 | (1350466_._3_._peg_._1324 or 1350466_._3_._peg_._570) and 1350466_._3_._peg_._566 | -
acetyl-CoA:[acyl-carrier-protein] S-acetyltransferase | Acetyl-CoA + ACP ⇌ CoA + Acetyl-ACP | cytosol | 2.3.1.179, 2.3.1.180, 2.3.1.38 | (1350466_._3_._peg_._1324 or 1350466_._3_._peg_._570) and 1350466_._3_._peg_._566 | -
Acyl-[acyl-carrier-protein]:malonyl-[acyl-carrier-protein] C-acyltransferase (decarboxylating) | Malonyl-acyl-carrierprotein- + Acetyl-ACP → CO2 + Acetoacetyl-ACP + ACP | cytosol | 2.3.1.179, 2.3.1.180, 2.3.1.41 | (1350466_._3_._peg_._1324 or 1350466_._3_._peg_._570) and 1350466_._3_._peg_._566 | -
hexanoyl-[acyl-carrier protein]:malonyl-[acyl-carrier-protein] C-acyltransferase (decarboxylating) | H+ + Hexanoyl-ACP + Malonyl-acyl-carrierprotein- → CO2 + 3-oxooctanoyl-acp + ACP | cytosol | 2.3.1.179, 2.3.1.180, 2.3.1.41 | (1350466_._3_._peg_._1324 or 1350466_._3_._peg_._570) and 1350466_._3_._peg_._566 | -
Decanoyl-[acyl-carrier protein]:malonyl-[acyl-carrier-protein] C-acyltransferase (decarboxylating) | Decanoyl-ACP + Malonyl-acyl-carrierprotein- → CO2 + 3-oxododecanoyl-acp + ACP | cytosol | 2.3.1.179, 2.3.1.180, 2.3.1.41 | (1350466_._3_._peg_._1324 or 1350466_._3_._peg_._570) and 1350466_._3_._peg_._566 | -
Tetradecanoyl-[acyl-carrier protein]:malonyl-[acyl-carrier-protein] C-acyltransferase (decarboxylating) | Myristoyl-ACP + Malonyl-acyl-carrierprotein- → CO2 + 3-oxohexadecanoyl-acp + ACP | cytosol | 2.3.1.179, 2.3.1.180, 2.3.1.41 | (1350466_._3_._peg_._1324 or 1350466_._3_._peg_._570) and 1350466_._3_._peg_._566 | -
Octanoyl-[acyl-carrier protein]:malonyl-[acyl-carrier-protein] C-acyltransferase (decarboxylating) | Octanoyl-ACP + Malonyl-acyl-carrierprotein- → CO2 + 3-oxodecanoyl-acp + ACP | cytosol | 2.3.1.179, 2.3.1.180, 2.3.1.41 | (1350466_._3_._peg_._1324 or 1350466_._3_._peg_._570) and 1350466_._3_._peg_._566 | -
Decanoyl-[acyl-carrier protein]:malonyl-CoA C-acyltransferase(decarboxylating, oxoacyl- and enoyl-reducing) | NADH + 2 H+ + (2E)-Decenoyl-[acp] → NAD + Decanoyl-ACP | cytosol | 1.3.1.9, 2.3.1.86 | 1350466_._3_._peg_._560 | -
Butyryl-[acyl-carrier protein]:malonyl-CoA C-acyltransferase(decarboxylating, oxoacyl- and enoyl-reducing) | NADH + 2 H+ + But-2-enoyl-[acyl-carrier protein] → NAD + Butyryl-ACP | cytosol | 1.3.1.9, 2.3.1.86 | 1350466_._3_._peg_._560 | -
rxn07579 | NADH + H+ + (2E)-Octadecenoyl-[acp] ⇌ NAD + Stearoyl-[acyl-carrier protein] | cytosol | 1.3.1.-, 1.3.1.9 | 1350466_._3_._peg_._560 | -
Octanoyl-[acyl-carrier protein]:malonyl-CoA C-acyltransferase(decarboxylating, oxoacyl- and enoyl-reducing) | NADH + H+ + (2E)-Octenoyl-[acp] → NAD + Octanoyl-ACP | cytosol | 1.3.1.9, 2.3.1.86 | 1350466_._3_._peg_._560 | -
Hexadecanoyl-[acyl-carrier protein]:malonyl-CoA C-acyltransferase(decarboxylating, oxoacyl- and enoyl-reducing) | NADH + H+ + (2E)-Hexadecenoyl-[acp] → NAD + hexadecanoyl-acp | cytosol | 1.3.1.9, 2.3.1.86 | 1350466_._3_._peg_._560 | -
Tetradecanoyl-[acyl-carrier protein]:malonyl-CoA C-acyltransferase(decarboxylating, oxoacyl- and enoyl-reducing) | NADH + 2 H+ + (2E)-Tetradecenoyl-[acp] → NAD + Myristoyl-ACP | cytosol | 1.3.1.9, 2.3.1.86 | 1350466_._3_._peg_._560 | -
Hexanoyl-[acyl-carrier protein]:malonyl-CoA C-acyltransferase(decarboxylating, oxoacyl- and enoyl-reducing) | NADH + H+ + (2E)-Hexenoyl-[acp] → NAD + Hexanoyl-ACP | cytosol | 1.3.1.9, 2.3.1.86 | 1350466_._3_._peg_._560 | -